# Nucleotide metabolism - Nitrosopumilus cobalaminigenes
KEGG pathway ncl01232
Organism: Nitrosopumilus cobalaminigenes (Prokaryotes > Archaea > Nitrososphaerota > Nitrosopumilus)
Derived from the reference map by orthology, which does not show that the pathway is active here.
Class: Pathway map

[Pyrimidine ribonucleotide biosynthesis, UMP => UDP/UTP,CDP/CTP (module M00052, complete in this genome)]
Step 1: UMP <=> UDP. ATP + UMP <=> ADP + UDP (R00158, EC 2.7.4.22). Catalysed by uridylate kinase: pyrH (C5F47_08760).
Step 2: UDP <=> UTP. ATP + UDP <=> ADP + UTP (R00156, EC 2.7.4.6). Catalysed by nucleoside-diphosphate kinase: C5F47_01130.
Step 3: UTP => CTP. ATP + UTP + Ammonia <=> ADP + Orthophosphate + CTP (R00571, EC 6.3.4.2). Catalysed by CTP synthase: pyrG (C5F47_04095). Alternatively: ATP + UTP + L-Glutamine + H2O <=> ADP + Orthophosphate + CTP + L-Glutamate (R00573, EC 6.3.4.2). Catalysed by CTP synthase: pyrG.
Step 4: CTP <=> CDP. ATP + CDP <=> ADP + CTP (R00570, EC 2.7.4.6). Catalysed by nucleoside-diphosphate kinase: C5F47_01130.

[Adenine ribonucleotide biosynthesis, IMP => ADP,ATP (module M00049, complete in this genome)]
Step 1: IMP => N6-(1,2-Dicarboxyethyl)-AMP. GTP + IMP + L-Aspartate <=> GDP + Orthophosphate + N6-(1,2-Dicarboxyethyl)-AMP (R01135, EC 6.3.4.4). Catalysed by adenylosuccinate synthase: C5F47_07535.
Step 2: N6-(1,2-Dicarboxyethyl)-AMP => AMP. N6-(1,2-Dicarboxyethyl)-AMP <=> Fumarate + AMP (R01083, EC 4.3.2.2). Catalysed by adenylosuccinate lyase: purB (C5F47_07685).
Step 3: AMP <=> ADP. ATP + AMP <=> 2 ADP (R00127, EC 2.7.4.3). Catalysed by adenylate kinase: C5F47_02060; adenylate kinase: C5F47_08045.
Step 4: ADP <=> ATP. ATP + NDP <=> ADP + Nucleoside triphosphate (R00331, EC 2.7.4.6). Catalysed by nucleoside-diphosphate kinase: C5F47_01130.

[Deoxyribonucleotide biosynthesis, ADP/GDP/CDP/UDP => dATP/dGTP/dCTP/dUTP (module M00053, partly present)]
Step 1: ADP => dADP. dADP + Thioredoxin disulfide + H2O <=> Thioredoxin + ADP (R02017, EC 1.17.4.1). Catalysed by ribonucleoside-diphosphate reductase alpha chain: C5F47_08535.
Step 2: dADP <=> dATP. ATP + dADP <=> ADP + dATP (R01137, EC 2.7.4.6). Catalysed by nucleoside-diphosphate kinase: C5F47_01130.
Step 3: New starting compound: GDP => dGDP. dGDP + Thioredoxin disulfide + H2O <=> GDP + Thioredoxin (R02019, EC 1.17.4.1). Catalysed by ribonucleoside-diphosphate reductase alpha chain: C5F47_08535.
Step 4: dGDP <=> dGTP. ATP + dGDP <=> ADP + dGTP (R01857, EC 2.7.4.6). Catalysed by nucleoside-diphosphate kinase: C5F47_01130.
Step 5: New starting compound: CDP => dCDP. dCDP + Thioredoxin disulfide + H2O <=> Thioredoxin + CDP (R02024, EC 1.17.4.1). Catalysed by ribonucleoside-diphosphate reductase alpha chain: C5F47_08535.
Step 6: dCDP <=> dCTP. ATP + dCDP <=> ADP + dCTP (R02326, EC 2.7.4.6). Catalysed by nucleoside-diphosphate kinase: C5F47_01130.
Step 7: New starting compound: UDP <=> dUDP. dUDP + Thioredoxin disulfide + H2O <=> Thioredoxin + UDP (R02018, EC 1.17.4.1). Catalysed by ribonucleoside-diphosphate reductase alpha chain: C5F47_08535.
Step 8: dUDP <=> dUTP. ATP + dUDP <=> ADP + dUTP (R02331, EC 2.7.4.6). Catalysed by nucleoside-diphosphate kinase: C5F47_01130.

[Guanine ribonucleotide biosynthesis, IMP => GDP,GTP (module M00050, partly present)]
Step 1: IMP => Xanthosine 5'-phosphate. IMP + NAD+ + H2O <=> Xanthosine 5'-phosphate + NADH + H+ (R01130, EC 1.1.1.205). Catalysed by IMP dehydrogenase: guaB (C5F47_08225).
Step 2: Xanthosine 5'-phosphate => GMP. ATP + Xanthosine 5'-phosphate + Ammonia <=> AMP + Diphosphate + GMP (R01230, EC 6.3.5.2). Catalysed by GMP synthase (glutamine-hydrolysing): C5F47_00395, C5F47_08245. Alternatively: ATP + Xanthosine 5'-phosphate + L-Glutamine + H2O <=> AMP + Diphosphate + GMP + L-Glutamate (R01231, EC 6.3.5.2). Catalysed by GMP synthase (glutamine-hydrolysing): C5F47_00395, C5F47_08245.
Step 3: GMP <=> GDP. Reaction R00332. No gene is listed for this step.
Step 4: GDP <=> GTP. ATP + GDP <=> ADP + GTP (R00330, EC 2.7.4.6). Catalysed by nucleoside-diphosphate kinase: C5F47_01130.

[Further reactions]
dTMP => dTDP. ATP + dTMP <=> ADP + dTDP (R02094, EC 2.7.4.9). Catalysed by dTMP kinase: tmk (C5F47_08770).
dTDP <=> dTTP. ATP + dTDP <=> ADP + dTTP (R02093, EC 2.7.4.6). Catalysed by nucleoside-diphosphate kinase: C5F47_01130.
Adenine <=> AMP. AMP + Diphosphate <=> Adenine + 5-Phospho-alpha-D-ribose 1-diphosphate (R00190, EC 2.4.2.7). Catalysed by adenine phosphoribosyltransferase: C5F47_07440.
Adenine => Hypoxanthine. Adenine + H2O <=> Hypoxanthine + Ammonia (R01244, EC 3.5.4.2). Catalysed by adenine deaminase: C5F47_08275.
CMP <=> CDP. ATP + CMP <=> ADP + CDP (R00512, EC 2.7.4.25). Catalysed by CMP/dCMP kinase: C5F47_02070.
dCMP => dUMP. dCMP + H2O <=> dUMP + Ammonia (R01663, EC 3.5.4.12). Catalysed by dCMP deaminase: C5F47_03845.
dUMP => dUDP. ATP + dUMP <=> ADP + dUDP (R02098, EC 2.7.4.9). Catalysed by dTMP kinase: tmk.
dCMP <=> dCDP. ATP + dCMP <=> ADP + dCDP (R01665, EC 2.7.4.25). Catalysed by CMP/dCMP kinase: C5F47_02070.
ATP => dATP. ATP + Formate <=> dATP + CO2 + H2O (R11634, EC 1.1.98.6). Catalysed by ribonucleoside-triphosphate reductase (formate): C5F47_08540.
GTP => dGTP. GTP + Formate <=> dGTP + CO2 + H2O (R11633, EC 1.1.98.6). Catalysed by ribonucleoside-triphosphate reductase (formate): C5F47_08540.
UTP => dUTP. UTP + Formate <=> dUTP + CO2 + H2O (R11635, EC 1.1.98.6). Catalysed by ribonucleoside-triphosphate reductase (formate): C5F47_08540.
CTP => dCTP. CTP + Formate <=> dCTP + CO2 + H2O (R11636, EC 1.1.98.6). Catalysed by ribonucleoside-triphosphate reductase (formate): C5F47_08540.
XTP => Xanthosine 5'-phosphate. XTP + H2O <=> Xanthosine 5'-phosphate + Diphosphate (R02720, EC 3.6.1.66). Catalysed by XTP/dITP diphosphohydrolase: rdgB (C5F47_08020).
dIDP <=> dITP. ATP + dIDP <=> ADP + dITP (R03530, EC 2.7.4.6). Catalysed by nucleoside-diphosphate kinase: C5F47_01130.
dITP => 2'-Deoxyinosine 5'-phosphate. dITP + H2O <=> 2'-Deoxyinosine 5'-phosphate + Diphosphate (R03531, EC 3.6.1.66). Catalysed by XTP/dITP diphosphohydrolase: rdgB.
IDP <=> ITP. ATP + IDP <=> ADP + ITP (R00722, EC 2.7.4.6). Catalysed by nucleoside-diphosphate kinase: C5F47_01130.
dAMP <=> dADP. ATP + dAMP <=> ADP + dADP (R01547, EC 2.7.4.3). Catalysed by adenylate kinase: C5F47_02060; adenylate kinase: C5F47_08045.

[Modules complete in this genome]
Adenine ribonucleotide biosynthesis, IMP => ADP,ATP (M00049)
Pyrimidine ribonucleotide biosynthesis, UMP => UDP/UTP,CDP/CTP (M00052)
